One subsystem of KBase model GCF_000155735.2, a genome-scale metabolic model of Octadecabacter arcticus 238: 5 reactions and 12 genes.
The model file names no subsystems; reactions are grouped by the subsystem or pathway that their identifiers have in BiGG, VMH, KEGG or MetaCyc, so a group may be only a fragment of its pathway.

1. Cadmium-translocating P-type ATPase, EC 3.6.3.3, 3.6.3.46, 3.A.3.-.-
   H2O [cytosol] + ATP [cytosol] + Cd2+ [cytosol] → ADP [cytosol] + Phosphate [cytosol] + H+ [cytosol] + Cd2+ [extracellular space]
   Genes: OA238_RS01845

2. phosphate-transporting ATPase, EC 3.6.3.27, 3.A.1.7.-, 7.3.2.1
   H2O [cytosol] + ATP [cytosol] + Phosphate [extracellular space] ⇌ ADP [cytosol] + 2 Phosphate [cytosol] + H+ [cytosol]
   Genes: OA238_RS10620 and OA238_RS10615 and OA238_RS10610 and OA238_RS10605

3. zinc transport via ABC system, EC 3.A.1.15.-, 7.2.2.s
   H2O [cytosol] + ATP [cytosol] + Zn2+ [extracellular space] → ADP [cytosol] + Phosphate [cytosol] + Zn2+ [cytosol] + H+ [cytosol]
   Genes: OA238_RS23370 and OA238_RS28670 and OA238_RS28675 and OA238_RS23365 and OA238_RS05500 and OA238_RS23355 and OA238_RS05495

4. ATP phosphohydrolase (ferric-ion-transporting), EC 3.6.3.30, 7.2.2.e
   H2O [cytosol] + ATP [cytosol] + fe3 [extracellular space] → ADP [cytosol] + Phosphate [cytosol] + H+ [cytosol] + fe3 [cytosol]

5. Mercury (Hg+2) ABC transporter
   H2O [cytosol] + ATP [cytosol] + Hg2+ [cytosol] → ADP [cytosol] + Phosphate [cytosol] + H+ [cytosol] + Hg2+ [extracellular space]
   Genes: OA238_RS01845

Genes: OA238_RS01845, OA238_RS10620, OA238_RS10615, OA238_RS10610, OA238_RS10605, OA238_RS23370, OA238_RS28670, OA238_RS28675, OA238_RS23365, OA238_RS05500, OA238_RS23355, OA238_RS05495

Subsystem: Inorganic Ion Transport and Metabolism